Glycerophospholipid metabolism in Campylobacter jejuni subsp jejuni 55037
Subsystem of AGORA2 Campylobacter jejuni subsp jejuni 55037, a genome-scale metabolic model of Campylobacter jejuni subsp jejuni 55037, version 2.01. It holds 138 reactions and 35 genes.

reaction | equation | compartment | EC | gene rule | PMID
S-adenosylhomocysteine nucleosidase | S-Adenosyl-L-homocysteine + H2O -> Adenine + S-Ribosyl-L-homocysteine | cytosol | 3.2.2.9 | - | -
14-methyl-hexa-decanoyl-ACP[acyl-carrier-protein] transferase | 14-methyl-hexa-decanoyl-ACP + CoA <-> acyl carrier protein + fa12coa,Anteiso-C17:0 CoA Anteisoheptadecanoyl-CoA | cytosol | 2.3.1.180 | CJE12_RS06305 or WP_002876982.1 | -
2-methylbutanoyl-CoA[acyl-carrier-protein] transferase | 2-methylbutanoyl-CoA(4-) + acyl carrier protein <-> 2-methylbutanoyl-ACP,2-methylbutyryl-ACP + CoA | cytosol | 2.3.1.180 | CJE12_RS06305 or WP_002876982.1 | -
12-methyl-tetra-decanoyl-ACP[acyl-carrier-protein] transferase | 12-methyl-tetra-decanoyl-ACP + CoA <-> acyl carrier protein + fa4coa,Anteiso-C15:0 CoA Anteisopentadecanoyl-CoA | cytosol | 2.3.1.180 | WP_002876982.1 or CJE12_RS06305 | -
2-methylpropionyl-CoA[acyl-carrier-protein] transferase | acyl carrier protein + isobutyryl-CoA(4-) <-> 2-methylpropionyl-ACP,isobutyryl-ACP + CoA | cytosol | 2.3.1.180 | WP_002876982.1 or CJE12_RS06305 | -
14-methyl-pentadecanoyl-ACP[acyl-carrier-protein] transferase | 14-methyl-pentadecanoyl-ACP + CoA <-> acyl carrier protein + fa6coa,Iso-C16:0 CoA Isohexadecanoyl-CoA | cytosol | 2.3.1.180 | WP_002876982.1 or CJE12_RS06305 | -
15-methyl-hexa-decanoyl-ACP[acyl-carrier-protein] transferase | 15-methyl-hexa-decanoyl-ACP + CoA <-> acyl carrier protein + fa11coa, Iso-C17:0 CoA Isoheptadecanoyl-CoA | cytosol | 2.3.1.180 | WP_002876982.1 or CJE12_RS06305 | -
13-methyl-tetra-decanoyl-ACP[acyl-carrier-protein] transferase | 13-methyl-tetra-decanoyl-ACP + CoA <-> acyl carrier protein + fa3coa,Iso-C15:0 CoA Isopentadecanoyl-CoA | cytosol | 2.3.1.180 | CJE12_RS06305 or WP_002876982.1 | -
12-methyl-tridecanoyl-ACP[acyl-carrier-protein] transferase | 12-methyl-tridecanoyl-ACP + CoA <-> acyl carrier protein + fa1coa,Iso-C14:0 CoA Isotetradecanoyl-CoA | cytosol | 2.3.1.180 | CJE12_RS06305 or WP_002876982.1 | -
3-methylbutanoyl-CoA[acyl-carrier-protein] transferase | acyl carrier protein + Isovaleryl-CoA <-> 3-methylbutanoyl-ACP,isovaleryl-ACP + CoA | cytosol | 2.3.1.180 | WP_002876982.1 or CJE12_RS06305 | -
Malonyl CoAacyl carrier protein S malonyltransferase | acyl carrier protein + Malonyl-CoA -> CoA + Malonyl-[acyl-carrier protein] | cytosol | - | WP_002876982.1 or CJE12_RS06305 | -
hexadecanoyl-ACP[acyl-carrier-protein] transferase | CoA + Palmitoyl-ACP (n-C16:0ACP) <-> acyl carrier protein + Palmitoyl-CoA (n-C16:0CoA) | cytosol | 2.3.1.180 | WP_002876982.1 or CJE12_RS06305 | -
stearyl-ACP[acyl-carrier-protein] transferase | CoA + Octadecanoyl-ACP (n-C18:0ACP) <-> acyl carrier protein + Stearoyl-CoA (n-C18:0CoA) | cytosol | 2.3.1.180 | WP_002876982.1 or CJE12_RS06305 | -
tetradecanoyl-ACP[acyl-carrier-protein] transferase | CoA + Myristoyl-ACP (n-C14:0ACP) <-> acyl carrier protein + Tetradecanoyl-CoA (n-C14:0CoA) | cytosol | 2.3.1.180 | WP_002876982.1 or CJE12_RS06305 | -
myristoyl-1-acylglycerol-3-phosphate O-acyltransferase | 1-tetradecanoyl-sn-glycerol 3-phosphate + Tetradecanoyl-CoA (n-C14:0CoA) -> CoA + 1,2-ditetradecanoyl-sn-glycerol 3-phosphate | cytosol | 2.3.1.51 | WP_002866407.1 or CJE12_RS02525 | -
CDP-diacylglycerol synthetase (n-C14:0) | CTP + H+ + 1,2-ditetradecanoyl-sn-glycerol 3-phosphate -> CDP-1,2-ditetradecanoylglycerol + Diphosphate | cytosol | 2.7.7.41 | CJE12_RS03980 or WP_002866765.1 | -
Phosphatidylglycerol synthase (n-C14:0) | CDP-1,2-ditetradecanoylglycerol + Glycerol 3-phosphate -> CMP + H+ + Phosphatidylglycerophosphate (ditetradecanoyl, n-C14:0) | cytosol | 2.7.8.5 | CJE12_RS02090 or WP_002877743.1 | -
phosphatidylglycerol phosphate phosphatase (n-C14:0) | H2O + Phosphatidylglycerophosphate (ditetradecanoyl, n-C14:0) -> Phosphatidylglycerol (ditetradecanoyl, n-C14:0) + phosphate | cytosol | 3.1.3.27 | CJE12_RS01830 or WP_002858951.1 | -
Phosphatidylserine syntase (n-C14:0) | CDP-1,2-ditetradecanoylglycerol + L-serine -> CMP + H+ + phosphatidylserine (ditetradecanoyl, n-C14:0) | cytosol | 2.7.8.8 | WP_002859122.1 or CJE12_RS05575 | -
Phosphatidylserine decarboxylase (n-C14:0) | H+ + phosphatidylserine (ditetradecanoyl, n-C14:0) -> CO2 + phosphatidylethanolamine (ditetradecanoyl, n-C14:0) | cytosol | 4.1.1.65 | WP_002866132.1 or CJE12_RS04630 or WP_002866944.1 | -
stearoyl-1-acylglycerol-3-phosphate O-acyltransferase | 1-octadecanoyl-sn-glycerol 3-phosphate + Stearoyl-CoA (n-C18:0CoA) -> CoA + 1,2-dioctadecanoyl-sn-glycerol 3-phosphate | cytosol | 2.3.1.51 | WP_002866407.1 or CJE12_RS02525 | -
CDP-diacylglycerol synthetase (n-C18:0) | CTP + H+ + 1,2-dioctadecanoyl-sn-glycerol 3-phosphate -> CDP-1,2-dioctadecanoylglycerol + Diphosphate | cytosol | 2.7.7.41 | WP_002866765.1 or CJE12_RS03980 | -
Phosphatidylglycerol synthase (n-C18:0) | CDP-1,2-dioctadecanoylglycerol + Glycerol 3-phosphate -> CMP + H+ + Phosphatidylglycerophosphate (dioctadecanoyl, n-C18:0) | cytosol | 2.7.8.5 | WP_002877743.1 or CJE12_RS02090 | -
phosphatidylglycerol phosphate phosphatase (n-C18:0) | H2O + Phosphatidylglycerophosphate (dioctadecanoyl, n-C18:0) -> Phosphatidylglycerol (dioctadecanoyl, n-C18:0) + phosphate | cytosol | 3.1.3.27 | CJE12_RS01830 or WP_002858951.1 | -
stearoyl-cardiolipin synthase | 2 Phosphatidylglycerol (dioctadecanoyl, n-C18:0) <-> cardiolipin (tetraoctadecanoyl, n-C18:0) + Glycerol | cytosol | 2.7.8.- | - | -
anteisoheptadecanoyl-cardiolipin synthase | 2 Phosphatidylglycerol (14-methyl-hexadecanoyl, anteiso-C17) <-> cardiolipin (14-methyl-hexadecanoyl, anteiso-C17) + Glycerol | cytosol | 2.7.8.- | - | -
isoheptadecanoyl-cardiolipin synthase | 2 Phosphatidylglycerol (15-methyl-hexadecanoyl, iso-C17) <-> cardiolipin (15-methyl-hexadecanoyl, iso-C17) + Glycerol | cytosol | 2.7.8.- | - | -
Phosphatidylserine syntase (n-C18:0) | CDP-1,2-dioctadecanoylglycerol + L-serine -> CMP + H+ + phosphatidylserine (dioctadecanoyl, n-C18:0) | cytosol | 2.7.8.8 | WP_002859122.1 or CJE12_RS05575 | -
Phosphatidylserine decarboxylase (n-C18:0) | H+ + phosphatidylserine (dioctadecanoyl, n-C18:0) -> CO2 + phosphatidylethanolamine (dioctadecanoyl, n-C18:0) | cytosol | 4.1.1.65 | WP_002866944.1 or CJE12_RS04630 or WP_002866132.1 | -
palmitoyl-1-acylglycerol-3-phosphate O-acyltransferase | 1-hexadecanoyl-sn-glycerol 3-phosphate + Palmitoyl-CoA (n-C16:0CoA) -> CoA + 1,2-dihexadecanoyl-sn-glycerol 3-phosphate | cytosol | 2.3.1.51 | CJE12_RS02525 or WP_002866407.1 | -
CDP-diacylglycerol synthetase (n-C16:0) | CTP + H+ + 1,2-dihexadecanoyl-sn-glycerol 3-phosphate -> CDP-1,2-dihexadecanoylglycerol + Diphosphate | cytosol | 2.7.7.41 | WP_002866765.1 or CJE12_RS03980 | -
Phosphatidylglycerol synthase (n-C16:0) | CDP-1,2-dihexadecanoylglycerol + Glycerol 3-phosphate -> CMP + H+ + Phosphatidylglycerophosphate (dihexadecanoyl, n-C16:0) | cytosol | 2.7.8.5 | CJE12_RS02090 or WP_002877743.1 | -
phosphatidylglycerol phosphate phosphatase (n-C16:0) | H2O + Phosphatidylglycerophosphate (dihexadecanoyl, n-C16:0) -> Phosphatidylglycerol (dihexadecanoyl, n-C16:0) + phosphate | cytosol | 3.1.3.27 | WP_002858951.1 or CJE12_RS01830 | -
Phosphatidylserine syntase (n-C16:0) | CDP-1,2-dihexadecanoylglycerol + L-serine -> CMP + H+ + phosphatidylserine (dihexadecanoyl, n-C16:0) | cytosol | 2.7.8.8 | CJE12_RS05575 or WP_002859122.1 | -
Phosphatidylserine decarboxylase (n-C16:0) | H+ + phosphatidylserine (dihexadecanoyl, n-C16:0) -> CO2 + phosphatidylethanolamine (dihexadecanoyl, n-C16:0) | cytosol | 4.1.1.65 | WP_002866132.1 or CJE12_RS04630 or WP_002866944.1 | -
isotetradecanoyl-1-acylglycerol-3-phosphate O-acyltransferase | 1-isotetradecanoyl-sn-glycerol 3-phosphate (12-methyl-tridecanoyl, iso-C14) + fa1coa,Iso-C14:0 CoA Isotetradecanoyl-CoA -> CoA + H+ + 1,2-diisotetradecanoyl-sn-glycerol 3-phosphate (12-methyl-tridecanoyl, iso-C14) | cytosol | 2.3.1.51 | CJE12_RS02525 or WP_002866407.1 | -
isotetradecanoyl-phosphatidate cytidylyltransferase | CTP + H+ + 1,2-diisotetradecanoyl-sn-glycerol 3-phosphate (12-methyl-tridecanoyl, iso-C14) -> CDP-1,2-diisotetradecanoylglycerol (12-methyl-tridecanoyl, iso-C14) + Diphosphate | cytosol | 2.7.7.41 | WP_002866765.1 or CJE12_RS03980 | -
isotetradecanoyl-CDPdiacylglycerolsn-glycerol-3-phosphate 3-phosphatidyltransferase | CDP-1,2-diisotetradecanoylglycerol (12-methyl-tridecanoyl, iso-C14) + Glycerol 3-phosphate -> CMP + H+ + Phosphatidylglycerophosphate (12-methyltridecanoyl, iso-C14) | cytosol | 2.7.8.5 | WP_002877743.1 or CJE12_RS02090 | -
isotetradecanoyl-Phosphatidylglycerophosphate phosphohydrolase | H2O + Phosphatidylglycerophosphate (12-methyltridecanoyl, iso-C14) -> Phosphatidylglycerol (12-methyltridecanoyl, iso-C14) + phosphate | cytosol | 3.1.3.27 | WP_002858951.1 or CJE12_RS01830 | -
isotetradecanoyl-CDPdiacylglycerol-serine O-phosphatidyltransferase | CDP-1,2-diisotetradecanoylglycerol (12-methyl-tridecanoyl, iso-C14) + L-serine -> CMP + H+ + Phosphatidylserine (12-methyl-tridecanoyl, iso-C14) | cytosol | 2.7.8.8 | WP_002859122.1 or CJE12_RS05575 | -
isotetradecanoyl-phosphatidylserine decarboxylase | H+ + Phosphatidylserine (12-methyl-tridecanoyl, iso-C14) -> CO2 + Phosphatidylethanolamine (12-methyl-tridecanoyl, iso-C14) | cytosol | 4.1.1.65 | WP_002866944.1 or CJE12_RS04630 or WP_002866132.1 | -
isotetradecanoyl-glycerol-3-phosphate O-acyltransferase | Glycerol 3-phosphate + H+ + fa1coa,Iso-C14:0 CoA Isotetradecanoyl-CoA -> 1-isotetradecanoyl-sn-glycerol 3-phosphate (12-methyl-tridecanoyl, iso-C14) + CoA | cytosol | 2.3.1.15 | WP_002860289.1 or (CJE12_RS07130 and CJE12_RS06990) | -
isopentadecanoyl-1-acylglycerol-3-phosphate O-acyltransferase | 1-isopentadecanoyl-sn-glycerol 3-phosphate (13-methyl-tetradecanoyl, iso-C15) + fa3coa,Iso-C15:0 CoA Isopentadecanoyl-CoA -> CoA + H+ + 1,2-diisopentadecanoyl-sn-glycerol 3-phosphate (13-methyl-tetradecanoyl, iso-C15) | cytosol | 2.3.1.51 | CJE12_RS02525 or WP_002866407.1 | -
isopentadecanoyl-phosphatidate cytidylyltransferase | CTP + H+ + 1,2-diisopentadecanoyl-sn-glycerol 3-phosphate (13-methyl-tetradecanoyl, iso-C15) -> CDP-1,2-diisopentadecanoylglycerol (13-methyl-tetradecanoyl, iso-C15) + Diphosphate | cytosol | 2.7.7.41 | WP_002866765.1 or CJE12_RS03980 | -
isopentadecanoyl-CDPdiacylglycerolsn-glycerol-3-phosphate 3-phosphatidyltransferase | CDP-1,2-diisopentadecanoylglycerol (13-methyl-tetradecanoyl, iso-C15) + Glycerol 3-phosphate -> CMP + H+ + Phosphatidylglycerophosphate (13-methyltetradecanoyl, iso-C15) | cytosol | 2.7.8.5 | WP_002877743.1 or CJE12_RS02090 | -
isopentadecanoyl-Phosphatidylglycerophosphate phosphohydrolase | H2O + Phosphatidylglycerophosphate (13-methyltetradecanoyl, iso-C15) -> Phosphatidylglycerol (13-methyltetradecanoyl, iso-C15) + phosphate | cytosol | 3.1.3.27 | CJE12_RS01830 or WP_002858951.1 | -
isopentadecanoyl-CDPdiacylglycerol-serine O-phosphatidyltransferase | CDP-1,2-diisopentadecanoylglycerol (13-methyl-tetradecanoyl, iso-C15) + L-serine -> CMP + H+ + Phosphatidylserine (13-methyl-tetradecanoyl, iso-C15) | cytosol | 2.7.8.8 | WP_002859122.1 or CJE12_RS05575 | -
isopentadecanoyl-phosphatidylserine decarboxylase | H+ + Phosphatidylserine (13-methyl-tetradecanoyl, iso-C15) -> CO2 + Phosphatidylethanolamine (13-methyl-tetradecanoyl, iso-C15) | cytosol | 4.1.1.65 | WP_002866132.1 or CJE12_RS04630 or WP_002866944.1 | -
isopentadecanoyl-glycerol-3-phosphate O-acyltransferase | Glycerol 3-phosphate + H+ + fa3coa,Iso-C15:0 CoA Isopentadecanoyl-CoA -> 1-isopentadecanoyl-sn-glycerol 3-phosphate (13-methyl-tetradecanoyl, iso-C15) + CoA | cytosol | 2.3.1.15 | WP_002860289.1 or (CJE12_RS07130 and CJE12_RS06990) | -
isoheptadecanoyl-1-acylglycerol-3-phosphate O-acyltransferase | 1-isoheptadecanoyl-sn-glycerol 3-phosphate (15-methyl-hexadecanoyl, iso-C17) + fa11coa, Iso-C17:0 CoA Isoheptadecanoyl-CoA -> CoA + 1,2-diisoheptadecanoyl-sn-glycerol 3-phosphate (15-methyl-hexadecanoyl, iso-C17) | cytosol | 2.3.1.51 | CJE12_RS02525 or WP_002866407.1 | -
isoheptadecanoyl-phosphatidate cytidylyltransferase | CTP + H+ + 1,2-diisoheptadecanoyl-sn-glycerol 3-phosphate (15-methyl-hexadecanoyl, iso-C17) -> CDP-1,2-diisoheptadecanoylglycerol (15-methyl-hexadecanoyl, iso-C17) + Diphosphate | cytosol | 2.7.7.41 | CJE12_RS03980 or WP_002866765.1 | -
isoheptadecanoyl-CDPdiacylglycerolsn-glycerol-3-phosphate 3-phosphatidyltransferase | CDP-1,2-diisoheptadecanoylglycerol (15-methyl-hexadecanoyl, iso-C17) + Glycerol 3-phosphate -> CMP + H+ + Phosphatidylglycerophosphate (15-methyl-hexadecanoyl, iso-C17) | cytosol | 2.7.8.5 | CJE12_RS02090 or WP_002877743.1 | -
isoheptadecanoyl-Phosphatidylglycerophosphate phosphohydrolase | H2O + Phosphatidylglycerophosphate (15-methyl-hexadecanoyl, iso-C17) -> Phosphatidylglycerol (15-methyl-hexadecanoyl, iso-C17) + phosphate | cytosol | 3.1.3.27 | WP_002858951.1 or CJE12_RS01830 | -
isoheptadecanoyl-CDPdiacylglycerol-serine O-phosphatidyltransferase | CDP-1,2-diisoheptadecanoylglycerol (15-methyl-hexadecanoyl, iso-C17) + L-serine -> CMP + H+ + Phosphatidylserine (15-methyl-hexadecanoyl, iso-C17) | cytosol | 2.7.8.8 | CJE12_RS05575 or WP_002859122.1 | -
isoheptadecanoyl-phosphatidylserine decarboxylase | H+ + Phosphatidylserine (15-methyl-hexadecanoyl, iso-C17) -> CO2 + Phosphatidylethanolamine (15-methyl-hexadecanoyl, iso-C17) | cytosol | 4.1.1.65 | CJE12_RS04630 or WP_002866944.1 or WP_002866132.1 | -
isoheptadecanoyl-glycerol-3-phosphate O-acyltransferase | Glycerol 3-phosphate + fa11coa, Iso-C17:0 CoA Isoheptadecanoyl-CoA -> 1-isoheptadecanoyl-sn-glycerol 3-phosphate (15-methyl-hexadecanoyl, iso-C17) + CoA | cytosol | 2.3.1.15 | WP_002860289.1 or (CJE12_RS06990 and CJE12_RS07130) | -
isohexadecanoyl-1-acylglycerol-3-phosphate O-acyltransferase | 1-isohexadecanoyl-sn-glycerol 3-phosphate (14-methyl-pentadecanoyl, iso-C16) + fa6coa,Iso-C16:0 CoA Isohexadecanoyl-CoA -> CoA + H+ + 1,2-diisohexadecanoyl-sn-glycerol 3-phosphate (14-methyl-pentadecanoyl, iso-C16) | cytosol | 2.3.1.51 | CJE12_RS02525 or WP_002866407.1 | -
isohexadecanoyl-phosphatidate cytidylyltransferase | CTP + H+ + 1,2-diisohexadecanoyl-sn-glycerol 3-phosphate (14-methyl-pentadecanoyl, iso-C16) -> CDP-1,2-diisohexadecanoylglycerol (14-methyl-pentadecanoyl, iso-C16) + Diphosphate | cytosol | 2.7.7.41 | WP_002866765.1 or CJE12_RS03980 | -
isohexadecanoyl-CDPdiacylglycerolsn-glycerol-3-phosphate 3-phosphatidyltransferase | CDP-1,2-diisohexadecanoylglycerol (14-methyl-pentadecanoyl, iso-C16) + Glycerol 3-phosphate -> CMP + H+ + Phosphatidylglycerophosphate (14-methylpentadecanoyl, iso-C16) | cytosol | 2.7.8.5 | CJE12_RS02090 or WP_002877743.1 | -
isohexadecanoyl-Phosphatidylglycerophosphate phosphohydrolase | H2O + Phosphatidylglycerophosphate (14-methylpentadecanoyl, iso-C16) -> Phosphatidylglycerol (14-methylpentadecanoyl, iso-C16) + phosphate | cytosol | 3.1.3.27 | WP_002858951.1 or CJE12_RS01830 | -
isohexadecanoyl-CDPdiacylglycerol-serine O-phosphatidyltransferase | CDP-1,2-diisohexadecanoylglycerol (14-methyl-pentadecanoyl, iso-C16) + L-serine -> CMP + H+ + Phosphatidylserine (14-methyl-pentadecanoyl, iso-C16) | cytosol | 2.7.8.8 | WP_002859122.1 or CJE12_RS05575 | -
isohexadecanoyl-phosphatidylserine decarboxylase | H+ + Phosphatidylserine (14-methyl-pentadecanoyl, iso-C16) -> CO2 + Phosphatidylethanolamine (14-methyl-pentadecanoyl, iso-C16) | cytosol | 4.1.1.65 | WP_002866132.1 or WP_002866944.1 or CJE12_RS04630 | -
isohexadecanoyl-glycerol-3-phosphate O-acyltransferase | Glycerol 3-phosphate + H+ + fa6coa,Iso-C16:0 CoA Isohexadecanoyl-CoA -> 1-isohexadecanoyl-sn-glycerol 3-phosphate (14-methyl-pentadecanoyl, iso-C16) + CoA | cytosol | 2.3.1.15 | WP_002860289.1 or (CJE12_RS07130 and CJE12_RS06990) | -
anteisopentadecanoyl-1-acylglycerol-3-phosphate O-acyltransferase | 1-anteisopentadecanoyl-sn-glycerol 3-phosphate (12-methyl-tetradecanoyl, anteiso-C15) + fa4coa,Anteiso-C15:0 CoA Anteisopentadecanoyl-CoA -> CoA + H+ + 1,2-dianteisopentadecanoyl-sn-glycerol 3-phosphate (12-methyl-tetradecanoyl, anteiso-C15) | cytosol | 2.3.1.51 | CJE12_RS02525 or WP_002866407.1 | -
anteisopentadecanoyl-phosphatidate cytidylyltransferase | CTP + H+ + 1,2-dianteisopentadecanoyl-sn-glycerol 3-phosphate (12-methyl-tetradecanoyl, anteiso-C15) -> CDP-1,2-dianteisopentadecanoylglycerol (12-methyl-tetradecanoyl, anteiso-C15) + Diphosphate | cytosol | 2.7.7.41 | WP_002866765.1 or CJE12_RS03980 | -
anteisopentadecanoyl-CDPdiacylglycerolsn-glycerol-3-phosphate 3-phosphatidyltransferase | CDP-1,2-dianteisopentadecanoylglycerol (12-methyl-tetradecanoyl, anteiso-C15) + Glycerol 3-phosphate -> CMP + H+ + Phosphatidylglycerophosphate (12-methyl-tetradecanoyl, anteiso-C15) | cytosol | 2.7.8.5 | WP_002877743.1 or CJE12_RS02090 | -
anteisopentadecanoyl-Phosphatidylglycerophosphate phosphohydrolase | H2O + Phosphatidylglycerophosphate (12-methyl-tetradecanoyl, anteiso-C15) -> Phosphatidylglycerol (12-methyl-tetradecanoyl, anteiso-C15) + phosphate | cytosol | 3.1.3.27 | WP_002858951.1 or CJE12_RS01830 | -
anteisopentadecanoyl-CDPdiacylglycerol-serine O-phosphatidyltransferase | CDP-1,2-dianteisopentadecanoylglycerol (12-methyl-tetradecanoyl, anteiso-C15) + L-serine -> CMP + H+ + Phosphatidylserine (12-methyl-tetradecanoyl, anteiso-C15) | cytosol | 2.7.8.8 | WP_002859122.1 or CJE12_RS05575 | -
anteisopentadecanoyl-phosphatidylserine decarboxylase | H+ + Phosphatidylserine (12-methyl-tetradecanoyl, anteiso-C15) -> CO2 + Phosphatidylethanolamine (12-methyl-tetradecanoyl, anteiso-C15) | cytosol | 4.1.1.65 | WP_002866944.1 or CJE12_RS04630 or WP_002866132.1 | -
anteisopentadecanoyl-glycerol-3-phosphate O-acyltransferase | fa4coa,Anteiso-C15:0 CoA Anteisopentadecanoyl-CoA + Glycerol 3-phosphate + H+ -> 1-anteisopentadecanoyl-sn-glycerol 3-phosphate (12-methyl-tetradecanoyl, anteiso-C15) + CoA | cytosol | 2.3.1.15 | WP_002860289.1 or (CJE12_RS07130 and CJE12_RS06990) | -
anteisoheptadecanoyl-1-acylglycerol-3-phosphate O-acyltransferase | 1-anteisoheptadecanoyl-sn-glycerol 3-phosphate (14-methyl-hexadecanoyl, anteiso-C17) + fa12coa,Anteiso-C17:0 CoA Anteisoheptadecanoyl-CoA -> CoA + 1,2-dianteisoheptadecanoyl-sn-glycerol 3-phosphate (14-methyl-hexadecanoyl, anteiso-C17) | cytosol | 2.3.1.51 | WP_002866407.1 or CJE12_RS02525 | -
anteisoheptadecanoyl-phosphatidate cytidylyltransferase | CTP + H+ + 1,2-dianteisoheptadecanoyl-sn-glycerol 3-phosphate (14-methyl-hexadecanoyl, anteiso-C17) -> CDP-1,2-dianteisoheptadecanoylglycerol (14-methyl-hexadecanoyl, anteiso-C17) + Diphosphate | cytosol | 2.7.7.41 | WP_002866765.1 or CJE12_RS03980 | -
anteisoheptadecanoyl-CDPdiacylglycerolsn-glycerol-3-phosphate 3-phosphatidyltransferase | CDP-1,2-dianteisoheptadecanoylglycerol (14-methyl-hexadecanoyl, anteiso-C17) + Glycerol 3-phosphate -> CMP + H+ + Phosphatidylglycerophosphate (14-methyl-hexadecanoyl, anteiso-C17) | cytosol | 2.7.8.5 | WP_002877743.1 or CJE12_RS02090 | -
anteisoheptadecanoyl-Phosphatidylglycerophosphate phosphohydrolase | H2O + Phosphatidylglycerophosphate (14-methyl-hexadecanoyl, anteiso-C17) -> Phosphatidylglycerol (14-methyl-hexadecanoyl, anteiso-C17) + phosphate | cytosol | 3.1.3.27 | WP_002858951.1 or CJE12_RS01830 | -
anteisoheptadecanoyl-CDPdiacylglycerol-serine O-phosphatidyltransferase | CDP-1,2-dianteisoheptadecanoylglycerol (14-methyl-hexadecanoyl, anteiso-C17) + L-serine -> CMP + H+ + Phosphatidylserine (14-methyl-hexadecanoyl, anteiso-C17) | cytosol | 2.7.8.8 | CJE12_RS05575 or WP_002859122.1 | -
anteisoheptadecanoyl-phosphatidylserine decarboxylase | H+ + Phosphatidylserine (14-methyl-hexadecanoyl, anteiso-C17) -> CO2 + Phosphatidylethanolamine (14-methyl-hexadecanoyl, anteiso-C17) | cytosol | 4.1.1.65 | WP_002866944.1 or CJE12_RS04630 or WP_002866132.1 | -
anteisoheptadecanoyl-glycerol-3-phosphate O-acyltransferase | fa12coa,Anteiso-C17:0 CoA Anteisoheptadecanoyl-CoA + Glycerol 3-phosphate -> 1-anteisoheptadecanoyl-sn-glycerol 3-phosphate (14-methyl-hexadecanoyl, anteiso-C17) + CoA | cytosol | 2.3.1.15 | WP_002860289.1 or (CJE12_RS06990 and CJE12_RS07130) | -
N-Acyl-L-amino-acid amidohydrolase | N-Acyl-L-amino acid + H2O <-> R total + H+ + L-2-Amino acid | cytosol | - | WP_002877725.1 | -
6-carboxyhexanoate-CoA ligase | ATP + CoA + Pimelate -> AMP + Pimeloyl-CoA + Diphosphate | cytosol | 6.2.1.14 | - | -
Choline dehydrogenase (NADP) | Choline + NADP+ <-> betaine aldehyde + H+ + NADPH | cytosol | - | WP_002878272.1 or CJE12_RS04130 | -
diacylglycerol kinase (n-C12:0) | 1,2-Diacyl-sn-glycerol (didodecanoyl, n-C12:0) + ATP -> ADP + H+ + 1,2-didodecanoyl-sn-glycerol 3-phosphate | cytosol | 2.7.1.107 | WP_002866390.1 or CJE12_RS00635 | -
CDP-diacylglycerol synthetase (n-C12:0) | CTP + H+ + 1,2-didodecanoyl-sn-glycerol 3-phosphate -> CDP-1,2-didodecanoylglycerol + Diphosphate | cytosol | 2.7.7.41 | CJE12_RS03980 or WP_002866765.1 | -
Phosphatidylglycerol synthase (n-C12:0) | CDP-1,2-didodecanoylglycerol + Glycerol 3-phosphate -> CMP + H+ + Phosphatidylglycerophosphate (didodecanoyl, n-C12:0) | cytosol | 2.7.8.5 | WP_002877743.1 or CJE12_RS02090 | -
phosphatidylglycerol phosphate phosphatase (n-C14:0) | H2O + Phosphatidylglycerophosphate (didodecanoyl, n-C12:0) -> Phosphatidylglycerol (didodecanoyl, n-C12:0) + phosphate | cytosol | 3.1.3.27 | CJE12_RS01830 or WP_002858951.1 | -
Phosphatidylserine syntase (n-C12:0) | CDP-1,2-didodecanoylglycerol + L-serine -> CMP + H+ + phosphatidylserine (didodecanoyl, n-C12:0) | cytosol | 2.7.8.8 | CJE12_RS05575 or WP_002859122.1 | -
Phosphatidylserine decarboxylase (n-C12:0) | H+ + phosphatidylserine (didodecanoyl, n-C12:0) -> CO2 + phosphatidylethanolamine (didodecanoyl, n-C12:0) | cytosol | 4.1.1.65 | WP_002866944.1 or CJE12_RS04630 or WP_002866132.1 | -
diacylglycerol kinase (n-C14:0) | 1,2-Diacyl-sn-glycerol (ditetradecanoyl, n-C14:0) + ATP -> ADP + H+ + 1,2-ditetradecanoyl-sn-glycerol 3-phosphate | cytosol | 2.7.1.107 | CJE12_RS00635 or WP_002866390.1 | -
diacylglycerol kinase (n-C14:1) | 1,2-Diacyl-sn-glycerol (ditetradec-7-enoyl, n-C14:1) + ATP -> ADP + H+ + 1,2-ditetradec-7-enoyl-sn-glycerol 3-phosphate | cytosol | 2.7.1.107 | CJE12_RS00635 or WP_002866390.1 | -
CDP-diacylglycerol synthetase (n-C14:1) | CTP + H+ + 1,2-ditetradec-7-enoyl-sn-glycerol 3-phosphate -> CDP-1,2-ditetradec-7-enoylglycerol + Diphosphate | cytosol | 2.7.7.41 | CJE12_RS03980 or WP_002866765.1 | -
Phosphatidylglycerol synthase (n-C14:1) | CDP-1,2-ditetradec-7-enoylglycerol + Glycerol 3-phosphate -> CMP + H+ + Phosphatidylglycerophosphate (ditetradec-7-enoyl, n-C14:1) | cytosol | 2.7.8.5 | WP_002877743.1 or CJE12_RS02090 | -
phosphatidylglycerol phosphate phosphatase (n-C14:1) | H2O + Phosphatidylglycerophosphate (ditetradec-7-enoyl, n-C14:1) -> Phosphatidylglycerol (ditetradec-7-enoyl, n-C14:1) + phosphate | cytosol | 3.1.3.27 | CJE12_RS01830 or WP_002858951.1 | -
Phosphatidylserine syntase (n-C14:1) | CDP-1,2-ditetradec-7-enoylglycerol + L-serine -> CMP + H+ + phosphatidylserine (ditetradec-7-enoyl, n-C14:1) | cytosol | 2.7.8.8 | CJE12_RS05575 or WP_002859122.1 | -
Phosphatidylserine decarboxylase (n-C14:1) | H+ + phosphatidylserine (ditetradec-7-enoyl, n-C14:1) -> CO2 + phosphatidylethanolamine (ditetradec-7-enoyl, n-C14:1) | cytosol | 4.1.1.65 | WP_002866132.1 or WP_002866944.1 or CJE12_RS04630 | -
diacylglycerol kinase (n-C16:0) | 1,2-Diacyl-sn-glycerol (dihexadecanoyl, n-C16:0) + ATP -> ADP + H+ + 1,2-dihexadecanoyl-sn-glycerol 3-phosphate | cytosol | 2.7.1.107 | WP_002866390.1 or CJE12_RS00635 | -
diacylglycerol kinase (n-C16:1) | 1,2-Diacyl-sn-glycerol (dihexadec-9-enoyl, n-C16:1) + ATP -> ADP + H+ + 1,2-dihexadec-9-enoyl-sn-glycerol 3-phosphate | cytosol | 2.7.1.107 | CJE12_RS00635 or WP_002866390.1 | -
CDP-diacylglycerol synthetase (n-C16:1) | CTP + H+ + 1,2-dihexadec-9-enoyl-sn-glycerol 3-phosphate -> CDP-1,2-dihexadec-9-enoylglycerol + Diphosphate | cytosol | 2.7.7.41 | CJE12_RS03980 or WP_002866765.1 | -
Phosphatidylglycerol synthase (n-C16:1) | CDP-1,2-dihexadec-9-enoylglycerol + Glycerol 3-phosphate -> CMP + H+ + Phosphatidylglycerophosphate (dihexadec-9-enoyl, n-C16:1) | cytosol | 2.7.8.5 | CJE12_RS02090 or WP_002877743.1 | -
phosphatidylglycerol phosphate phosphatase (n-C16:1) | H2O + Phosphatidylglycerophosphate (dihexadec-9-enoyl, n-C16:1) -> Phosphatidylglycerol (dihexadec-9-enoyl, n-C16:1) + phosphate | cytosol | 3.1.3.27 | WP_002858951.1 or CJE12_RS01830 | -
Phosphatidylserine syntase (n-C16:1) | CDP-1,2-dihexadec-9-enoylglycerol + L-serine -> CMP + H+ + phosphatidylserine (dihexadec-9-enoyl, n-C16:1) | cytosol | 2.7.8.8 | WP_002859122.1 or CJE12_RS05575 | -
Phosphatidylserine decarboxylase (n-C16:1) | H+ + phosphatidylserine (dihexadec-9-enoyl, n-C16:1) -> CO2 + phosphatidylethanolamine (dihexadec-9enoyl, n-C16:1) | cytosol | 4.1.1.65 | WP_002866132.1 or CJE12_RS04630 or WP_002866944.1 | -
diacylglycerol kinase (n-C18:0) | 1,2-Diacyl-sn-glycerol (dioctadecanoyl, n-C18:0) + ATP -> ADP + H+ + 1,2-dioctadecanoyl-sn-glycerol 3-phosphate | cytosol | 2.7.1.107 | WP_002866390.1 or CJE12_RS00635 | -
diacylglycerol kinase (n-C18:1) | 1,2-Diacyl-sn-glycerol (dioctadec-11-enoyl, n-C18:1) + ATP -> ADP + H+ + 1,2-dioctadec-11-enoyl-sn-glycerol 3-phosphate | cytosol | 2.7.1.107 | WP_002866390.1 or CJE12_RS00635 | -
CDP-diacylglycerol synthetase (n-C18:1) | CTP + H+ + 1,2-dioctadec-11-enoyl-sn-glycerol 3-phosphate -> CDP-1,2-dioctadec-11-enoylglycerol + Diphosphate | cytosol | 2.7.7.41 | WP_002866765.1 or CJE12_RS03980 | -
Phosphatidylglycerol synthase (n-C18:1) | CDP-1,2-dioctadec-11-enoylglycerol + Glycerol 3-phosphate -> CMP + H+ + Phosphatidylglycerophosphate (dioctadec-11-enoyl, n-C18:1) | cytosol | 2.7.8.5 | WP_002877743.1 or CJE12_RS02090 | -
phosphatidylglycerol phosphate phosphatase (n-C18:1) | H2O + Phosphatidylglycerophosphate (dioctadec-11-enoyl, n-C18:1) -> Phosphatidylglycerol (dioctadec-11-enoyl, n-C18:1) + phosphate | cytosol | 3.1.3.27 | WP_002858951.1 or CJE12_RS01830 | -
Phosphatidylserine syntase (n-C18:1) | CDP-1,2-dioctadec-11-enoylglycerol + L-serine -> CMP + H+ + phosphatidylserine (dioctadec-11-enoyl, n-C18:1) | cytosol | 2.7.8.8 | WP_002859122.1 or CJE12_RS05575 | -
Phosphatidylserine decarboxylase (n-C18:1) | H+ + phosphatidylserine (dioctadec-11-enoyl, n-C18:1) -> CO2 + phosphatidylethanolamine (dioctadec-11-enoyl, n-C18:1) | cytosol | 4.1.1.65 | WP_002866132.1 or WP_002866944.1 or CJE12_RS04630 | -
Ethanolamine-Phosphate Cytidylyltransferase | (2-Aminoethyl)phosphonate + CTP + H+ -> CMP-2-aminoethylphosphonate + Diphosphate | cytosol | 2.7.7.14 | CJE12_RS03610 | -
glycerol-3-phosphate acyltransferase (C12:0) | Dodecanoyl-ACP (n-C12:0ACP) + Glycerol 3-phosphate -> 1-acyl-sn-glycerol 3-phosphate(2-) + acyl carrier protein | cytosol | 2.3.1.15 | WP_002860289.1 or (CJE12_RS06990 and CJE12_RS07130) | -
1-tetradecanoyl-sn-glycerol 3-phosphate O-acyltransferase (n-C12:0) | 1-acyl-sn-glycerol 3-phosphate(2-) + Dodecanoyl-ACP (n-C12:0ACP) -> acyl carrier protein + 1,2-didodecanoyl-sn-glycerol 3-phosphate | cytosol | 2.3.1.51 | WP_002866407.1 or CJE12_RS02525 | -
glycerol-3-phosphate acyltransferase (C14:0) | Glycerol 3-phosphate + Myristoyl-ACP (n-C14:0ACP) -> 1-tetradecanoyl-sn-glycerol 3-phosphate + acyl carrier protein | cytosol | 2.3.1.15 | WP_002860289.1 or (CJE12_RS06990 and CJE12_RS07130) | -
1-tetradecanoyl-sn-glycerol 3-phosphate O-acyltransferase (n-C14:0) | 1-tetradecanoyl-sn-glycerol 3-phosphate + Myristoyl-ACP (n-C14:0ACP) -> acyl carrier protein + 1,2-ditetradecanoyl-sn-glycerol 3-phosphate | cytosol | 2.3.1.51 | CJE12_RS02525 or WP_002866407.1 | -
glycerol-3-phosphate acyltransferase (C14:1) | Glycerol 3-phosphate + cis-tetradec-7-enoyl-[acyl-carrier protein] (n-C14:1) -> 1-tetradec-7-enoyl-sn-glycerol 3-phosphate + acyl carrier protein | cytosol | 2.3.1.15 | WP_002860289.1 or (CJE12_RS07130 and CJE12_RS06990) | -
1-tetradec-7-enoyl-sn-glycerol 3-phosphate O-acyltransferase (n-C14:1) | 1-tetradec-7-enoyl-sn-glycerol 3-phosphate + cis-tetradec-7-enoyl-[acyl-carrier protein] (n-C14:1) -> acyl carrier protein + 1,2-ditetradec-7-enoyl-sn-glycerol 3-phosphate | cytosol | 2.3.1.51 | WP_002866407.1 or CJE12_RS02525 | -
glycerol-3-phosphate acyltransferase (C16:0) | Glycerol 3-phosphate + Palmitoyl-ACP (n-C16:0ACP) -> 1-hexadecanoyl-sn-glycerol 3-phosphate + acyl carrier protein | cytosol | 2.3.1.15 | WP_002860289.1 or (CJE12_RS07130 and CJE12_RS06990) | -
1-hexadecanoyl-sn-glycerol 3-phosphate O-acyltransferase (n-C16:0) | 1-hexadecanoyl-sn-glycerol 3-phosphate + Palmitoyl-ACP (n-C16:0ACP) -> acyl carrier protein + 1,2-dihexadecanoyl-sn-glycerol 3-phosphate | cytosol | 2.3.1.51 | CJE12_RS02525 or WP_002866407.1 | -
glycerol-3-phosphate acyltransferase (C16:1) | Glycerol 3-phosphate + cis-hexadec-9-enoyl-[acyl-carrier protein] (n-C16:1) -> 1-hexadec-9-enoyl-sn-glycerol 3-phosphate + acyl carrier protein | cytosol | 2.3.1.15 | WP_002860289.1 or (CJE12_RS06990 and CJE12_RS07130) | -
1-hexadec-7-enoyl-sn-glycerol 3-phosphate O-acyltransferase (n-C16:1) | 1-hexadec-9-enoyl-sn-glycerol 3-phosphate + cis-hexadec-9-enoyl-[acyl-carrier protein] (n-C16:1) -> acyl carrier protein + 1,2-dihexadec-9-enoyl-sn-glycerol 3-phosphate | cytosol | 2.3.1.51 | CJE12_RS02525 or WP_002866407.1 | -
glycerol-3-phosphate acyltransferase (C18:0) | Glycerol 3-phosphate + Octadecanoyl-ACP (n-C18:0ACP) -> 1-octadecanoyl-sn-glycerol 3-phosphate + acyl carrier protein | cytosol | 2.3.1.15 | WP_002860289.1 or (CJE12_RS07130 and CJE12_RS06990) | -
1-octadecanoyl-sn-glycerol 3-phosphate O-acyltransferase (n-C18:0) | 1-octadecanoyl-sn-glycerol 3-phosphate + Octadecanoyl-ACP (n-C18:0ACP) -> acyl carrier protein + 1,2-dioctadecanoyl-sn-glycerol 3-phosphate | cytosol | 2.3.1.51 | CJE12_RS02525 or WP_002866407.1 | -
glycerol-3-phosphate acyltransferase (C18:1) | Glycerol 3-phosphate + cis-octadec-11-enoyl-[acyl-carrier protein] (n-C18:1) -> 1-octadec-11-enoyl-sn-glycerol 3-phosphate + acyl carrier protein | cytosol | 2.3.1.15 | WP_002860289.1 or (CJE12_RS07130 and CJE12_RS06990) | -
1-octadec-7-enoyl-sn-glycerol 3-phosphate O-acyltransferase (n-C18:1) | 1-octadec-11-enoyl-sn-glycerol 3-phosphate + cis-octadec-11-enoyl-[acyl-carrier protein] (n-C18:1) -> acyl carrier protein + 1,2-dioctadec-11-enoyl-sn-glycerol 3-phosphate | cytosol | 2.3.1.51 | CJE12_RS02525 or WP_002866407.1 | -
Glycerol-3-Phosphate Dehydrogenase (NAD) | Glycerol 3-phosphate + NAD+ <-> Dihydroxyacetone phosphate + H+ + NADH | cytosol | 1.1.1.94 | CJE12_RS05275 or CJE12_RS05275 | -
glycerol-3-phosphate dehydrogenase (NADP) | Glycerol 3-phosphate + NADP+ -> Dihydroxyacetone phosphate + H+ + NADPH | cytosol | 1.1.1.94 | CJE12_RS05275 or CJE12_RS05275 | -
glycerol-3-phosphate dehydrogenase (ubiquinone-8) | Glycerol 3-phosphate + Ubiquinone-8 -> Dihydroxyacetone phosphate + Ubiquinol-8 | cytosol | 1.1.99.5 | WP_002877096.1 | -
glycerol 3 phosphate dehydrogenase FAD irreversible | FAD + Glycerol 3-phosphate -> Dihydroxyacetone phosphate + FADH2 | cytosol | - | WP_002877096.1 | -
Phosphatidylcholine:Sterol O-Acyltransferase | cholesterol + Phosphatidylcholine -> lysophosphatidylcholine + cholesterol ester | cytosol | 2.3.1.43 | WP_002876883.1 or CJE12_RS07245 | -
Lysolecithin 2,3-acylmutase | 2-Acyl-Sn-Glycero-3-Phosphocholine <-> lysophosphatidylcholine | cytosol | - | WP_002857318.1 or CJE12_RS03595 or CJE12_RS03085 | -
anteisoheptadecanoyl-Diacylglycerol kinase | 1,2-Dianteisoheptadecanoyl-sn-glycerol + ATP -> ADP + H+ + 1,2-dianteisoheptadecanoyl-sn-glycerol 3-phosphate (14-methyl-hexadecanoyl, anteiso-C17) | cytosol | 2.7.1.107 | WP_002866390.1 or CJE12_RS00635 | -
anteisopentadecanoyl-Diacylglycerol kinase | 1,2-Dianteisopentadecanoyl-sn-glycerol + ATP -> ADP + H+ + 1,2-dianteisopentadecanoyl-sn-glycerol 3-phosphate (12-methyl-tetradecanoyl, anteiso-C15) | cytosol | 2.7.1.107 | WP_002866390.1 or CJE12_RS00635 | -
isoheptadecanoyl-Diacylglycerol kinase | 1,2-Diisoheptadecanoyl-sn-glycerol + ATP -> ADP + H+ + 1,2-diisoheptadecanoyl-sn-glycerol 3-phosphate (15-methyl-hexadecanoyl, iso-C17) | cytosol | 2.7.1.107 | WP_002866390.1 or CJE12_RS00635 | -
isohexadecanoyl-Diacylglycerol kinase | 1,2-Diisohexadecanoyl-sn-glycerol + ATP -> ADP + H+ + 1,2-diisohexadecanoyl-sn-glycerol 3-phosphate (14-methyl-pentadecanoyl, iso-C16) | cytosol | 2.7.1.107 | WP_002866390.1 or CJE12_RS00635 | -
isopentadecanoyl-Diacylglycerol kinase | 1,2-Diisopentadecanoyl-sn-glycerol + ATP -> ADP + H+ + 1,2-diisopentadecanoyl-sn-glycerol 3-phosphate (13-methyl-tetradecanoyl, iso-C15) | cytosol | 2.7.1.107 | WP_002866390.1 or CJE12_RS00635 | -
isotetradecanoyl-Diacylglycerol kinase | 1,2-Diisotetradecanoyl-sn-glycerol + ATP -> ADP + H+ + 1,2-diisotetradecanoyl-sn-glycerol 3-phosphate (12-methyl-tridecanoyl, iso-C14) | cytosol | 2.7.1.107 | CJE12_RS00635 or WP_002866390.1 | -
CTP:N-methylethanolamine-phosphate cytidylyltransferase | N-methylethanolaminium phosphate(1-) + CTP + H+ <-> CDP-N-methylethanolamine + Diphosphate | cytosol | - | CJE12_RS01815 | -
Serine-phosphoethanolamine ethanolaminephosphohydrolase | H2O + Serine phosphoethanolamine <-> O-phosphonatoethanaminium(1-) + H+ + L-serine | cytosol | - | CJE12_RS05875 | -
Phosphoethanolamine Cytidyltransferase | CTP + O-phosphonatoethanaminium(1-) + H+ -> CDP-ethanolamine(1-) + Diphosphate | cytosol | 2.7.7.14 | CJE12_RS03610 | -
Alkyl Acylglycerol Phosphoethanolamine Transferase | 1-alkyl 2-acylglycerol + CDP-ethanolamine(1-) + H+ -> 1-alkyl 2-acylglycerol 3-phosphoethanolamine + CMP + H2O | cytosol | - | CJE12_RS06610 or WP_002867005.1 | -